One subsystem of Gut microbiome atlas model msp_1578c, a genome-scale metabolic model of Bacteroides oleiciplenus (metagenomic species pangenome msp_1578c): 8 reactions.
The model file names no subsystems; reactions are grouped by the subsystem or pathway that their identifiers have in BiGG, VMH, KEGG or MetaCyc, so a group may be only a fragment of its pathway.

1. ATP:D-glucose 6-phosphotransferase, EC 2.7.1.1, 2.7.1.2
   ATP + D-Glucose => ADP + D-glucose-6-phosphate  (cytosol)

2. 1D-myo-inositol-3-phosphate lyase (isomerizing), EC 5.5.1.4
   D-glucose-6-phosphate <=> Inositol 3-phosphate  (cytosol)

3. 1D-myo-Inositol 3-phosphate phosphahydrolase, EC 3.1.3.25
   H2O + Inositol 3-phosphate => Phosphate + H+ + L-Inositol  (cytosol)

4. myo-Inositol:NAD+ 2-oxidoreductase, EC 1.1.1.18
   NADH + H+ + 2-Inosose => NAD + L-Inositol  (cytosol)

5. dTTP:alpha-D-glucose-1-phosphate thymidylyltransferase, EC 2.7.7.24, 2.7.7.33
   Glucose-1-phosphate + TTP <=> PPi + dTDPglucose  (cytosol)

6. dTDPglucose 4,6-hydro-lyase, EC 4.2.1.46
   dTDPglucose => H2O + dTDP-4-oxo-6-deoxy-D-glucose  (cytosol)

7. dTDP-4-dehydro-6-deoxy-D-glucose 3,5-epimerase, EC 5.1.3.13
   dTDP-4-oxo-6-deoxy-D-glucose <=> dTDP-4-oxo-L-rhamnose  (cytosol)

8. dTDP-6-deoxy-L-mannose:NADP+ 4-oxidoreductase, EC 1.1.1.133
   NADPH + H+ + dTDP-4-oxo-L-rhamnose => NADP + dTDP-rhamnose  (cytosol)

Subsystem: Streptomycin biosynthesis